Cholesterol metabolism in Sarcina nov ERR171266
Subsystem of AGORA2 Sarcina nov ERR171266, a genome-scale metabolic model of Sarcina nov ERR171266, version 2.01. It holds 3 reactions and 3 genes.

- Dimethylallyl diphosphate + Isopentenyl diphosphate → Geranyl diphosphate + Diphosphate in the cytosol. Dimethylallyltranstransferase (EC 2.5.1.1), encoded by ERR171266.contigs.RAST.CDS.1675 and unknown genes.
- Geranyl diphosphate + Isopentenyl diphosphate → Farnesyl diphosphate + Diphosphate in the cytosol. Geranyltranstransferase (EC 2.5.1.10), encoded by unknown gene and ERR171266.contigs.RAST.CDS.1675 and unknown genes.
- Farnesyl diphosphate + Isopentenyl diphosphate → Diphosphate + trans,trans,cis-Geranylgeranyl diphosphate in the cytosol. Farnesyltranstransferase (Trans, Trans, Cis-Geranylgeranyl Diphosphate-Generating) (EC 2.5.1.-), encoded by ERR171266.contigs.RAST.CDS.3007 or ERR171266.contigs.RAST.CDS.3470.